Metabolic pathways - Immundisolibacter cernigliae (part 2 of 8)
KEGG pathway gbi01100
Organism: Immundisolibacter cernigliae (Prokaryotes > Bacteria > other Gammaproteobacteria > Immundisolibacter)
The steps and any description are KEGG's general ones. This genome's genes are matched to them by orthology.

Cobalamin biosynthesis, cobyrinate a,c-diamide => cobalamin (module M00122, complete in this genome):
* Alternative to steps 3-4: Adenosyl cobyrinate hexaamide <=> Adenosyl cobinamide phosphate. Adenosyl cobyrinate hexaamide + D-1-Aminopropan-2-ol O-phosphate + ATP <=> Adenosyl cobinamide phosphate + ADP + Orthophosphate (R06529, EC 6.3.1.10). Catalysed by cobalamin biosynthesis protein CobC: PG2T_14230; adenosylcobinamide-phosphate synthase: PG2T_14235.
Step 5: Adenosyl cobinamide phosphate <=> Adenosine-GDP-cobinamide. Adenosyl cobinamide phosphate + GTP <=> Adenosine-GDP-cobinamide + Diphosphate (R05222, EC 2.7.7.62). Catalysed by adenosylcobinamide kinase / adenosylcobinamide-phosphate guanylyltransferase: PG2T_02755.
Step 6: New starting compound: Dimethylbenzimidazole <=> N1-(5-Phospho-alpha-D-ribosyl)-5,6-dimethylbenzimidazole. Nicotinate D-ribonucleotide + Dimethylbenzimidazole <=> Nicotinate + N1-(5-Phospho-alpha-D-ribosyl)-5,6-dimethylbenzimidazole + H+ (R04148, EC 2.4.2.21). Catalysed by nicotinate-nucleotide--dimethylbenzimidazole phosphoribosyltransferase: PG2T_02760.
Step 7: N1-(5-Phospho-alpha-D-ribosyl)-5,6-dimethylbenzimidazole <=> alpha-Ribazole. N1-(5-Phospho-alpha-D-ribosyl)-5,6-dimethylbenzimidazole + H2O <=> alpha-Ribazole + Orthophosphate (R04594, EC 3.1.3.73). Catalysed by alpha-ribazole phosphatase: PG2T_04950.
Step 8: Adenosine-GDP-cobinamide + alpha-Ribazole <=> Cobamide coenzyme. Cobamide coenzyme + GMP <=> Adenosine-GDP-cobinamide + alpha-Ribazole (R05223, EC 2.7.8.26). Catalysed by adenosylcobinamide-GDP ribazoletransferase: PG2T_02765.

Riboflavin biosynthesis, plants and bacteria, GTP => riboflavin/FMN/FAD (module M00125, complete in this genome):
Step 1: GTP <=> 2,5-Diamino-6-(5-phospho-D-ribosylamino)pyrimidin-4(3H)-one. GTP + 4 H2O <=> Formate + 2,5-Diamino-6-(5-phospho-D-ribosylamino)pyrimidin-4(3H)-one + 2 Orthophosphate (R00425, EC 3.5.4.25). Catalysed by 3,4-dihydroxy 2-butanone 4-phosphate synthase / GTP cyclohydrolase II: PG2T_09915.
Step 2: 2,5-Diamino-6-(5-phospho-D-ribosylamino)pyrimidin-4(3H)-one <=> 5-Amino-6-(5'-phosphoribosylamino)uracil. 2,5-Diamino-6-(5-phospho-D-ribosylamino)pyrimidin-4(3H)-one + H2O <=> 5-Amino-6-(5'-phosphoribosylamino)uracil + Ammonia (R03459, EC 3.5.4.26). Catalysed by diaminohydroxyphosphoribosylaminopyrimidine deaminase / 5-amino-6-(5-phosphoribosylamino)uracil reductase: PG2T_09905.
Step 3: 5-Amino-6-(5'-phosphoribosylamino)uracil <=> 5-Amino-6-(5'-phospho-D-ribitylamino)uracil. 5-Amino-6-(5'-phospho-D-ribitylamino)uracil + NADP+ <=> 5-Amino-6-(5'-phosphoribosylamino)uracil + NADPH + H+ (R03458, EC 1.1.1.193). Catalysed by diaminohydroxyphosphoribosylaminopyrimidine deaminase / 5-amino-6-(5-phosphoribosylamino)uracil reductase: PG2T_09905.
Step 4: 5-Amino-6-(5'-phospho-D-ribitylamino)uracil <=> 5-Amino-6-(1-D-ribitylamino)uracil. 5-Amino-6-(5'-phospho-D-ribitylamino)uracil + H2O <=> 5-Amino-6-(1-D-ribitylamino)uracil + Orthophosphate (R07280, EC 3.1.3.104). Catalysed by FMN hydrolase / 5-amino-6-(5-phospho-D-ribitylamino)uracil phosphatase: PG2T_07925.
Step 5: New starting compound: D-Ribulose 5-phosphate <=> L-3,4-Dihydroxybutan-2-one 4-phosphate. D-Ribulose 5-phosphate <=> L-3,4-Dihydroxybutan-2-one 4-phosphate + Formate (R07281, EC 4.1.99.12). Catalysed by 3,4-dihydroxy 2-butanone 4-phosphate synthase / GTP cyclohydrolase II: PG2T_09915.
Step 6: 5-Amino-6-(1-D-ribitylamino)uracil + L-3,4-Dihydroxybutan-2-one 4-phosphate <=> 6,7-Dimethyl-8-(D-ribityl)lumazine. 5-Amino-6-(1-D-ribitylamino)uracil + L-3,4-Dihydroxybutan-2-one 4-phosphate <=> 6,7-Dimethyl-8-(D-ribityl)lumazine + 2 H2O + Orthophosphate (R04457, EC 2.5.1.78). Catalysed by 6,7-dimethyl-8-ribityllumazine synthase: ribH (PG2T_09920).
Step 7: 6,7-Dimethyl-8-(D-ribityl)lumazine <=> Riboflavin. 2 6,7-Dimethyl-8-(D-ribityl)lumazine <=> Riboflavin + 5-Amino-6-(1-D-ribitylamino)uracil (R00066, EC 2.5.1.9). Catalysed by riboflavin synthase: PG2T_09910.
Step 8: Riboflavin <=> FMN. ATP + Riboflavin <=> ADP + FMN (R00549, EC 2.7.1.26). Catalysed by riboflavin kinase / FMN adenylyltransferase: PG2T_10920.
Step 9: FMN <=> FAD. ATP + FMN <=> Diphosphate + FAD (R00161, EC 2.7.7.2). Catalysed by riboflavin kinase / FMN adenylyltransferase: PG2T_10920.

Leucine degradation, leucine => acetoacetate + acetyl-CoA (module M00036, complete in this genome):
Step 1: L-Leucine <=> 4-Methyl-2-oxopentanoate. L-Leucine + 2-Oxoglutarate <=> 4-Methyl-2-oxopentanoate + L-Glutamate (R01090, EC 2.6.1.42). Catalysed by branched-chain amino acid aminotransferase: PG2T_13355.
Step 2: 4-Methyl-2-oxopentanoate + Enzyme N6-(lipoyl)lysine => [Dihydrolipoyllysine-residue (2-methylpropanoyl)transferase] S-(3-methylbutanoyl)dihydrolipoyllysine. 4-Methyl-2-oxopentanoate + Thiamin diphosphate <=> 3-Methyl-1-hydroxybutyl-ThPP + CO2 (R07601, EC 1.2.4.4). Catalysed by 2-oxoisovalerate dehydrogenase E1 component subunit alpha: PG2T_13770; 2-oxoisovalerate dehydrogenase E1 component subunit beta: PG2T_13775. Then: 3-Methyl-1-hydroxybutyl-ThPP + Enzyme N6-(lipoyl)lysine <=> [Dihydrolipoyllysine-residue (2-methylpropanoyl)transferase] S-(3-methylbutanoyl)dihydrolipoyllysine + Thiamin diphosphate (R07602, EC 1.2.4.4). Catalysed by 2-oxoisovalerate dehydrogenase E1 component subunit alpha: PG2T_13770; 2-oxoisovalerate dehydrogenase E1 component subunit beta: PG2T_13775.
Step 3: [Dihydrolipoyllysine-residue (2-methylpropanoyl)transferase] S-(3-methylbutanoyl)dihydrolipoyllysine <=> 3-Methylbutanoyl-CoA + Enzyme N6-(dihydrolipoyl)lysine. 3-Methylbutanoyl-CoA + Enzyme N6-(dihydrolipoyl)lysine <=> CoA + [Dihydrolipoyllysine-residue (2-methylpropanoyl)transferase] S-(3-methylbutanoyl)dihydrolipoyllysine (R04097, EC 2.3.1.168). Catalysed by 2-oxoisovalerate dehydrogenase E2 component (dihydrolipoyl transacylase): PG2T_13780.
Step 4: Enzyme N6-(dihydrolipoyl)lysine <=> Enzyme N6-(lipoyl)lysine. Reaction R07618 (PG2T_11975, PG2T_12515), as in step 6 of module M00009.
Step 5: From the product of step 3: 3-Methylbutanoyl-CoA <=> 3-Methylcrotonyl-CoA. 3-Methylbutanoyl-CoA + FAD <=> 3-Methylcrotonyl-CoA + FADH2 (R04095, EC 1.3.8.4, 1.3.8.7). Catalysed by acyl-CoA dehydrogenase: PG2T_02670, PG2T_03710, PG2T_09165, PG2T_12575; isovaleryl-CoA dehydrogenase: PG2T_12285.
Step 6: 3-Methylcrotonyl-CoA <=> 3-Methylglutaconyl-CoA. ATP + 3-Methylcrotonyl-CoA + HCO3- <=> ADP + Orthophosphate + 3-Methylglutaconyl-CoA (R04138, EC 6.4.1.4). Catalysed by 3-methylcrotonyl-CoA carboxylase alpha subunit: PG2T_12260; 3-methylcrotonyl-CoA carboxylase beta subunit: PG2T_12270.
Step 7: 3-Methylglutaconyl-CoA <=> (S)-3-Hydroxy-3-methylglutaryl-CoA. (S)-3-Hydroxy-3-methylglutaryl-CoA <=> 3-Methylglutaconyl-CoA + H2O (R02085, EC 4.2.1.18). Catalysed by methylglutaconyl-CoA hydratase: PG2T_12265.
Step 8: (S)-3-Hydroxy-3-methylglutaryl-CoA <=> Acetoacetate. (S)-3-Hydroxy-3-methylglutaryl-CoA <=> Acetyl-CoA + Acetoacetate (R01360, EC 4.1.3.4). Catalysed by hydroxymethylglutaryl-CoA lyase: PG2T_12255.

C5 isoprenoid biosynthesis, non-mevalonate pathway (module M00096, complete in this genome):
Step 1: D-Glyceraldehyde 3-phosphate + Pyruvate <=> 1-Deoxy-D-xylulose 5-phosphate. Pyruvate + D-Glyceraldehyde 3-phosphate <=> 1-Deoxy-D-xylulose 5-phosphate + CO2 (R05636, EC 2.2.1.7). Catalysed by 1-deoxy-D-xylulose-5-phosphate synthase: PG2T_09190.
Step 2: 1-Deoxy-D-xylulose 5-phosphate <=> 2-C-Methyl-D-erythritol 4-phosphate. 2-C-Methyl-D-erythritol 4-phosphate + NADP+ <=> 1-Deoxy-D-xylulose 5-phosphate + NADPH + H+ (R05688, EC 1.1.1.267). Catalysed by 1-deoxy-D-xylulose-5-phosphate reductoisomerase: PG2T_13875.
Step 3: 2-C-Methyl-D-erythritol 4-phosphate <=> 4-(Cytidine 5'-diphospho)-2-C-methyl-D-erythritol. 2-C-Methyl-D-erythritol 4-phosphate + CTP <=> 4-(Cytidine 5'-diphospho)-2-C-methyl-D-erythritol + Diphosphate (R05633, EC 2.7.7.60). Catalysed by 2-C-methyl-D-erythritol 4-phosphate cytidylyltransferase: PG2T_01930.
Step 4: 4-(Cytidine 5'-diphospho)-2-C-methyl-D-erythritol <=> 2-Phospho-4-(cytidine 5'-diphospho)-2-C-methyl-D-erythritol. 4-(Cytidine 5'-diphospho)-2-C-methyl-D-erythritol + ATP <=> 2-Phospho-4-(cytidine 5'-diphospho)-2-C-methyl-D-erythritol + ADP (R05634, EC 2.7.1.148). Catalysed by 4-diphosphocytidyl-2-C-methyl-D-erythritol kinase: PG2T_07190.
Step 5: 2-Phospho-4-(cytidine 5'-diphospho)-2-C-methyl-D-erythritol <=> 2-C-Methyl-D-erythritol 2,4-cyclodiphosphate. 2-Phospho-4-(cytidine 5'-diphospho)-2-C-methyl-D-erythritol <=> 2-C-Methyl-D-erythritol 2,4-cyclodiphosphate + CMP (R05637, EC 4.6.1.12). Catalysed by 2-C-methyl-D-erythritol 2,4-cyclodiphosphate synthase: PG2T_01925.
Step 6: 2-C-Methyl-D-erythritol 2,4-cyclodiphosphate <=> 1-Hydroxy-2-methyl-2-butenyl 4-diphosphate. 2-C-Methyl-D-erythritol 2,4-cyclodiphosphate + 2 Reduced ferredoxin <=> 1-Hydroxy-2-methyl-2-butenyl 4-diphosphate + H2O + 2 Oxidized ferredoxin (R08689, EC 1.17.7.1). Catalysed by (E)-4-hydroxy-3-methylbut-2-enyl-diphosphate synthase: PG2T_07955. Alternatively: 1-Hydroxy-2-methyl-2-butenyl 4-diphosphate + H2O + Oxidized flavodoxin <=> 2-C-Methyl-D-erythritol 2,4-cyclodiphosphate + Reduced flavodoxin (R10859, EC 1.17.7.3). Catalysed by (E)-4-hydroxy-3-methylbut-2-enyl-diphosphate synthase: PG2T_07955.
Step 7: 1-Hydroxy-2-methyl-2-butenyl 4-diphosphate <=> Isopentenyl diphosphate. 1-Hydroxy-2-methyl-2-butenyl 4-diphosphate + 2 Reduced ferredoxin + 2 H+ <=> Isopentenyl diphosphate + 2 Oxidized ferredoxin + H2O (R05884, EC 1.17.7.4). Catalysed by 4-hydroxy-3-methylbut-2-en-1-yl diphosphate reductase: ispH (PG2T_03515).
Step 8: Isopentenyl diphosphate <=> Dimethylallyl diphosphate (R01123, EC 5.3.3.2). Catalysed by isopentenyl-diphosphate Delta-isomerase: PG2T_00480.

Siroheme biosynthesis, glutamyl-tRNA => siroheme (module M00846, complete in this genome):
Step 1: L-Glutamyl-tRNA(Glu) <=> (S)-4-Amino-5-oxopentanoate. Reaction R04109 (PG2T_07200), as in step 2 of module M00121.
Step 2: (S)-4-Amino-5-oxopentanoate <=> 5-Aminolevulinate. Reaction R02272 (PG2T_11195), as in step 3 of module M00121.
Step 3: 5-Aminolevulinate <=> Porphobilinogen. Reaction R00036 (PG2T_08795), as in step 4 of module M00121.
Step 4: Porphobilinogen <=> Hydroxymethylbilane. Reaction R00084 (PG2T_13035), as in step 5 of module M00121.
Step 5: Hydroxymethylbilane <=> Uroporphyrinogen III. Reaction R03165 (PG2T_13030), as in step 6 of module M00121.
Step 6: Uroporphyrinogen III <=> Precorrin 2. 2 S-Adenosyl-L-methionine + Uroporphyrinogen III <=> 2 S-Adenosyl-L-homocysteine + Precorrin 2 (R03194, EC 2.1.1.107). Catalysed by uroporphyrin-III C-methyltransferase / precorrin-2 dehydrogenase / sirohydrochlorin ferrochelatase: PG2T_07305; uroporphyrin-III C-methyltransferase: PG2T_14705.
Step 7: Precorrin 2 <=> Sirohydrochlorin. Precorrin 2 + NAD+ <=> Sirohydrochlorin + NADH + H+ (R03947, EC 1.3.1.76). Catalysed by uroporphyrin-III C-methyltransferase / precorrin-2 dehydrogenase / sirohydrochlorin ferrochelatase: PG2T_07305.
Step 8: Sirohydrochlorin <=> Siroheme. Siroheme + 2 H+ <=> Fe2+ + Sirohydrochlorin (R02864, EC 4.99.1.4). Catalysed by uroporphyrin-III C-methyltransferase / precorrin-2 dehydrogenase / sirohydrochlorin ferrochelatase: PG2T_07305.

Shikimate pathway, phosphoenolpyruvate + erythrose-4P => chorismate (module M00022, complete in this genome):
Step 1: Phosphoenolpyruvate + D-Erythrose 4-phosphate <=> 2-Dehydro-3-deoxy-D-arabino-heptonate 7-phosphate. Phosphoenolpyruvate + D-Erythrose 4-phosphate + H2O <=> 2-Dehydro-3-deoxy-D-arabino-heptonate 7-phosphate + Orthophosphate (R01826, EC 2.5.1.54). Catalysed by 3-deoxy-7-phosphoheptulonate synthase: PG2T_01310; 3-deoxy-7-phosphoheptulonate synthase: PG2T_00820.
Step 2: 2-Dehydro-3-deoxy-D-arabino-heptonate 7-phosphate <=> 3-Dehydroquinate. 2-Dehydro-3-deoxy-D-arabino-heptonate 7-phosphate <=> 3-Dehydroquinate + Orthophosphate (R03083, EC 4.2.3.4). Catalysed by 3-dehydroquinate synthase: PG2T_04795.
Step 3: 3-Dehydroquinate <=> 3-Dehydroshikimate. 3-Dehydroquinate <=> 3-Dehydroshikimate + H2O (R03084, EC 4.2.1.10). Catalysed by 3-dehydroquinate dehydratase II: PG2T_09370.
Step 4: 3-Dehydroshikimate <=> Shikimate. Shikimate + NADP+ <=> 3-Dehydroshikimate + NADPH + H+ (R02413, EC 1.1.1.25). Catalysed by shikimate dehydrogenase: aroE (PG2T_08800).
Step 5: Shikimate <=> Shikimate 3-phosphate. ATP + Shikimate <=> ADP + Shikimate 3-phosphate (R02412, EC 2.7.1.71). Catalysed by shikimate kinase: aroK (PG2T_04800).
Step 6: Shikimate 3-phosphate <=> 5-O-(1-Carboxyvinyl)-3-phosphoshikimate. Phosphoenolpyruvate + Shikimate 3-phosphate <=> Orthophosphate + 5-O-(1-Carboxyvinyl)-3-phosphoshikimate (R03460, EC 2.5.1.19). Catalysed by 3-phosphoshikimate 1-carboxyvinyltransferase: PG2T_12950.
Step 7: 5-O-(1-Carboxyvinyl)-3-phosphoshikimate <=> Chorismate. 5-O-(1-Carboxyvinyl)-3-phosphoshikimate <=> Chorismate + Orthophosphate (R01714, EC 4.2.3.5). Catalysed by chorismate synthase: PG2T_09340.

UDP-MurNAc biosynthesis, Fru-6P => UDP-MurNAc (module M00995, complete in this genome):
Step 1: D-Fructose 6-phosphate <=> D-Glucosamine 6-phosphate. L-Glutamine + D-Fructose 6-phosphate <=> L-Glutamate + D-Glucosamine 6-phosphate (R00768, EC 2.6.1.16). Catalysed by glutamine---fructose-6-phosphate transaminase (isomerizing): PG2T_06060.
Step 2: D-Glucosamine 6-phosphate <=> alpha-D-Glucosamine 1-phosphate. alpha-D-Glucosamine 1-phosphate <=> D-Glucosamine 6-phosphate (R02060, EC 5.4.2.10). Catalysed by phosphoglucosamine mutase: glmM (PG2T_03335).
Step 3: alpha-D-Glucosamine 1-phosphate <=> N-Acetyl-alpha-D-glucosamine 1-phosphate. Acetyl-CoA + alpha-D-Glucosamine 1-phosphate <=> CoA + N-Acetyl-alpha-D-glucosamine 1-phosphate (R05332, EC 2.3.1.157). Catalysed by bifunctional UDP-N-acetylglucosamine pyrophosphorylase / glucosamine-1-phosphate N-acetyltransferase: glmU (PG2T_06065).
Step 4: N-Acetyl-alpha-D-glucosamine 1-phosphate <=> UDP-N-acetyl-alpha-D-glucosamine. UTP + N-Acetyl-alpha-D-glucosamine 1-phosphate <=> Diphosphate + UDP-N-acetyl-alpha-D-glucosamine (R00416, EC 2.7.7.23). Catalysed by bifunctional UDP-N-acetylglucosamine pyrophosphorylase / glucosamine-1-phosphate N-acetyltransferase: glmU.
Step 5: UDP-N-acetyl-alpha-D-glucosamine <=> UDP-N-acetyl-3-(1-carboxyvinyl)-D-glucosamine. Phosphoenolpyruvate + UDP-N-acetyl-alpha-D-glucosamine <=> UDP-N-acetyl-3-(1-carboxyvinyl)-D-glucosamine + Orthophosphate (R00660, EC 2.5.1.7). Catalysed by UDP-N-acetylglucosamine 1-carboxyvinyltransferase: PG2T_04395.
Step 6: UDP-N-acetyl-3-(1-carboxyvinyl)-D-glucosamine <=> UDP-N-acetylmuramate. UDP-N-acetylmuramate + NAD+ <=> UDP-N-acetyl-3-(1-carboxyvinyl)-D-glucosamine + NADH + H+ (R03191, EC 1.3.1.98). Catalysed by UDP-N-acetylmuramate dehydrogenase: PG2T_08700. Alternatively: UDP-N-acetylmuramate + NADP+ <=> UDP-N-acetyl-3-(1-carboxyvinyl)-D-glucosamine + NADPH + H+ (R03192, EC 1.3.1.98). Catalysed by UDP-N-acetylmuramate dehydrogenase: PG2T_08700.

Tryptophan biosynthesis, chorismate => tryptophan (module M00023, complete in this genome):
Step 1: Chorismate <=> Anthranilate. Chorismate + Ammonia <=> Anthranilate + Pyruvate + H2O (R00985, EC 4.1.3.27). Catalysed by anthranilate synthase component I: PG2T_08045; anthranilate synthase component II: PG2T_07060. Alternatively: Chorismate + L-Glutamine <=> Anthranilate + Pyruvate + L-Glutamate (R00986, EC 4.1.3.27). Catalysed by anthranilate synthase component I: PG2T_08045; anthranilate synthase component II: PG2T_07060.
Step 2: Anthranilate <=> N-(5-Phospho-D-ribosyl)anthranilate. N-(5-Phospho-D-ribosyl)anthranilate + Diphosphate <=> Anthranilate + 5-Phospho-alpha-D-ribose 1-diphosphate (R01073, EC 2.4.2.18). Catalysed by anthranilate phosphoribosyltransferase: trpD (PG2T_07065).
Step 3: N-(5-Phospho-D-ribosyl)anthranilate <=> 1-(2-Carboxyphenylamino)-1-deoxy-D-ribulose 5-phosphate (R03509, EC 5.3.1.24). Catalysed by phosphoribosylanthranilate isomerase: PG2T_09290.
Step 4: 1-(2-Carboxyphenylamino)-1-deoxy-D-ribulose 5-phosphate <=> Indoleglycerol phosphate. 1-(2-Carboxyphenylamino)-1-deoxy-D-ribulose 5-phosphate <=> Indoleglycerol phosphate + CO2 + H2O (R03508, EC 4.1.1.48). Catalysed by indole-3-glycerol phosphate synthase: trpC (PG2T_07070).
Step 5: Indoleglycerol phosphate <=> L-Tryptophan. L-Serine + Indoleglycerol phosphate <=> L-Tryptophan + D-Glyceraldehyde 3-phosphate + H2O (R02722, EC 4.2.1.20). Catalysed by tryptophan synthase alpha chain: PG2T_09280; tryptophan synthase beta chain: PG2T_09285.

Threonine biosynthesis, aspartate => homoserine => threonine (module M00018, complete in this genome):
Step 1: L-Aspartate <=> 4-Phospho-L-aspartate. Reaction R00480 (PG2T_09965), as in step 1 of module M00016.
Step 2: 4-Phospho-L-aspartate <=> L-Aspartate 4-semialdehyde. Reaction R02291 (PG2T_09305), as in step 2 of module M00016.
Step 3: L-Aspartate 4-semialdehyde <=> L-Homoserine. L-Homoserine + NAD+ <=> L-Aspartate 4-semialdehyde + NADH + H+ (R01773, EC 1.1.1.3). Catalysed by homoserine dehydrogenase: PG2T_05870. Alternatively: L-Homoserine + NADP+ <=> L-Aspartate 4-semialdehyde + NADPH + H+ (R01775, EC 1.1.1.3). Catalysed by homoserine dehydrogenase: PG2T_05870.
Step 4: L-Homoserine <=> O-Phospho-L-homoserine. ATP + L-Homoserine <=> ADP + O-Phospho-L-homoserine (R01771, EC 2.7.1.39). Catalysed by homoserine kinase type II: PG2T_01990.
Step 5: O-Phospho-L-homoserine <=> L-Threonine. O-Phospho-L-homoserine + H2O <=> L-Threonine + Orthophosphate (R01466, EC 4.2.3.1). Catalysed by threonine synthase: PG2T_05865.

Lycopene biosynthesis, geranylgeranyl-PP => lycopene (module M00097, complete in this genome):
Step 1: Geranylgeranyl diphosphate <=> Prephytoene diphosphate. 2 Geranylgeranyl diphosphate <=> Diphosphate + Prephytoene diphosphate (R02065, EC 2.5.1.32). Catalysed by 15-cis-phytoene synthase: PG2T_09215.
Step 2: Prephytoene diphosphate <=> 15-cis-Phytoene. Prephytoene diphosphate <=> Diphosphate + 15-cis-Phytoene (R04218, EC 2.5.1.32). Catalysed by 15-cis-phytoene synthase: PG2T_09215.
Step 3: 15-cis-Phytoene <=> 15,9'-dicis-Phytofluene. Reaction R09653. No gene is listed for this step.
Step 4: 15,9'-dicis-Phytofluene <=> 9,15,9'-tricis-zeta-Carotene. Reaction R09654. No gene is listed for this step.
Step 5: 9,15,9'-tricis-zeta-Carotene <=> 9,9'-dicis-zeta-Carotene. Reaction R09655. No gene is listed for this step.
Step 6: 9,9'-dicis-zeta-Carotene <=> 7,9,9'-tricis-Neurosporene. Reaction R09656. No gene is listed for this step.
Step 7: 7,9,9'-tricis-Neurosporene <=> 7,9,7',9'-tetracis-Lycopene. Reaction R09658. No gene is listed for this step.
Step 8: 7,9,7',9'-tetracis-Lycopene <=> Lycopene. Reaction R07512. No gene is listed for this step.
Step 9: From the product of step 2: 15-cis-Phytoene <=> all-trans-Phytofluene. 15-cis-Phytoene + Acceptor <=> all-trans-Phytofluene + Reduced acceptor (R09692, EC 1.3.99.28, 1.3.99.29, 1.3.99.31). Catalysed by phytoene desaturase: PG2T_09220.
Step 10: all-trans-Phytofluene <=> all-trans-zeta-Carotene. all-trans-Phytofluene + Acceptor <=> all-trans-zeta-Carotene + Reduced acceptor (R04787, EC 1.3.99.28, 1.3.99.29, 1.3.99.31). Catalysed by phytoene desaturase: PG2T_09220.
Step 11: all-trans-zeta-Carotene <=> all-trans-Neurosporene. all-trans-zeta-Carotene + Reduced acceptor + Oxygen <=> all-trans-Neurosporene + 2 H2O + Acceptor (R04798, EC 1.3.99.26, 1.3.99.28, 1.3.99.31). Catalysed by phytoene desaturase: PG2T_09220.
Step 12: all-trans-Neurosporene <=> Lycopene. all-trans-Neurosporene + Reduced acceptor + Oxygen <=> Lycopene + Acceptor + 2 H2O (R04800, EC 1.3.99.26, 1.3.99.31). Catalysed by phytoene desaturase: PG2T_09220.

Ornithine biosynthesis, glutamate => ornithine (module M00028, complete in this genome):
Step 1: L-Glutamate <=> N-Acetyl-L-glutamate. Acetyl-CoA + L-Glutamate <=> CoA + N-Acetyl-L-glutamate (R00259, EC 2.3.1.1). Catalysed by amino-acid N-acetyltransferase: PG2T_09875.
Step 2: N-Acetyl-L-glutamate <=> N-Acetyl-L-glutamate 5-phosphate. ATP + N-Acetyl-L-glutamate <=> ADP + N-Acetyl-L-glutamate 5-phosphate (R02649, EC 2.7.2.8). Catalysed by acetylglutamate kinase: PG2T_12135.
Step 3: N-Acetyl-L-glutamate 5-phosphate <=> N-Acetyl-L-glutamate 5-semialdehyde. N-Acetyl-L-glutamate 5-semialdehyde + Orthophosphate + NADP+ <=> N-Acetyl-L-glutamate 5-phosphate + NADPH + H+ (R03443, EC 1.2.1.38). Catalysed by N-acetyl-gamma-glutamyl-phosphate reductase: PG2T_07110.
Step 4: N-Acetyl-L-glutamate 5-semialdehyde <=> N-Acetylornithine. N-Acetylornithine + 2-Oxoglutarate <=> N-Acetyl-L-glutamate 5-semialdehyde + L-Glutamate (R02283, EC 2.6.1.11). Catalysed by acetylornithine/N-succinyldiaminopimelate aminotransferase: PG2T_08750.
Step 5: N-Acetylornithine <=> L-Ornithine. N-Acetylornithine + H2O <=> Acetate + L-Ornithine (R00669, EC 3.5.1.16). Catalysed by acetylornithine deacetylase: PG2T_13660.

Guanine ribonucleotide biosynthesis, IMP => GDP,GTP (module M00050, complete in this genome):
Step 1: IMP <=> Xanthosine 5'-phosphate. IMP + NAD+ + H2O <=> Xanthosine 5'-phosphate + NADH + H+ (R01130, EC 1.1.1.205). Catalysed by IMP dehydrogenase: PG2T_10330.
Step 2: Xanthosine 5'-phosphate <=> GMP. ATP + Xanthosine 5'-phosphate + Ammonia <=> AMP + Diphosphate + GMP (R01230, EC 6.3.5.2). Catalysed by GMP synthase (glutamine-hydrolysing): guaA (PG2T_10335). Alternatively: ATP + Xanthosine 5'-phosphate + L-Glutamine + H2O <=> AMP + Diphosphate + GMP + L-Glutamate (R01231, EC 6.3.5.2). Catalysed by GMP synthase (glutamine-hydrolysing): guaA.
Step 3: GMP <=> GDP. ATP + GMP <=> ADP + GDP (R00332, EC 2.7.4.8). Catalysed by guanylate kinase: gmk (PG2T_04940).
Step 4: GDP <=> GTP. ATP + GDP <=> ADP + GTP (R00330, EC 2.7.4.6). Catalysed by nucleoside-diphosphate kinase: PG2T_14925.

Pyrimidine ribonucleotide biosynthesis, UMP => UDP/UTP,CDP/CTP (module M00052, complete in this genome):
Step 1: UMP <=> UDP. ATP + UMP <=> ADP + UDP (R00158, EC 2.7.4.22). Catalysed by uridylate kinase: PG2T_13895.
Step 2: UDP <=> UTP. ATP + UDP <=> ADP + UTP (R00156, EC 2.7.4.6). Catalysed by nucleoside-diphosphate kinase: PG2T_14925.
Step 3: UTP <=> CTP. ATP + UTP + Ammonia <=> ADP + Orthophosphate + CTP (R00571, EC 6.3.4.2). Catalysed by CTP synthase: pyrG (PG2T_01950). Alternatively: ATP + UTP + L-Glutamine + H2O <=> ADP + Orthophosphate + CTP + L-Glutamate (R00573, EC 6.3.4.2). Catalysed by CTP synthase: pyrG.
Step 4: CTP <=> CDP. ATP + CDP <=> ADP + CTP (R00570, EC 2.7.4.6). Catalysed by nucleoside-diphosphate kinase: PG2T_14925.

ADP-LDmanHep biosynthesis, sedoheptulose-7P => ADP-LDmanHep (module M00064, complete in this genome):
Step 1: Sedoheptulose 7-phosphate <=> D-glycero-beta-D-manno-Heptose 7-phosphate (R05645, EC 5.3.1.28). Catalysed by D-sedoheptulose 7-phosphate isomerase: PG2T_08615.
Step 2: D-glycero-beta-D-manno-Heptose 7-phosphate <=> D-glycero-beta-D-manno-Heptose 1,7-bisphosphate. ATP + D-glycero-beta-D-manno-Heptose 7-phosphate <=> ADP + D-glycero-beta-D-manno-Heptose 1,7-bisphosphate (R05646, EC 2.7.1.167). Catalysed by D-glycero-beta-D-manno-heptose-7-phosphate kinase: PG2T_12975.
Step 3: D-glycero-beta-D-manno-Heptose 1,7-bisphosphate <=> D-glycero-beta-D-manno-Heptose 1-phosphate. D-glycero-beta-D-manno-Heptose 1,7-bisphosphate + H2O <=> D-glycero-beta-D-manno-Heptose 1-phosphate + Orthophosphate (R05647, EC 3.1.3.82). Catalysed by D-glycero-D-manno-heptose 1,7-bisphosphate phosphatase: PG2T_10165.
Step 4: D-glycero-beta-D-manno-Heptose 1-phosphate <=> ADP-D-glycero-beta-D-manno-heptose. ATP + D-glycero-beta-D-manno-Heptose 1-phosphate <=> Diphosphate + ADP-D-glycero-beta-D-manno-heptose (R05644, EC 2.7.7.70). Catalysed by D-glycero-beta-D-manno-heptose 1-phosphate adenylyltransferase: PG2T_08610.
Step 5: ADP-D-glycero-beta-D-manno-heptose <=> ADP-L-glycero-beta-D-manno-heptose (R05176, EC 5.1.3.20). Catalysed by ADP-L-glycero-D-manno-heptose 6-epimerase: PG2T_12980.

NAD biosynthesis, aspartate => quinolinate => NAD (module M00115, complete in this genome):
Step 1: L-Aspartate <=> Iminoaspartate. L-Aspartate + Oxygen <=> Iminoaspartate + Hydrogen peroxide (R00481, EC 1.4.3.16). Catalysed by L-aspartate oxidase: PG2T_10005.
Step 2: Iminoaspartate <=> Quinolinate. Quinolinate + 2 H2O + Orthophosphate <=> Iminoaspartate + Glycerone phosphate (R04292, EC 2.5.1.72). Catalysed by quinolinate synthase: PG2T_00765.
Step 3: Quinolinate <=> Nicotinate D-ribonucleotide. Nicotinate D-ribonucleotide + Diphosphate + CO2 <=> Quinolinate + 5-Phospho-alpha-D-ribose 1-diphosphate (R03348, EC 2.4.2.19). Catalysed by nicotinate-nucleotide pyrophosphorylase (carboxylating): PG2T_05950.
Step 4: Nicotinate D-ribonucleotide <=> Deamino-NAD+. ATP + Nicotinate D-ribonucleotide <=> Diphosphate + Deamino-NAD+ (R03005, EC 2.7.7.18). Catalysed by nicotinate-nucleotide adenylyltransferase: PG2T_02500.
Step 5: Deamino-NAD+ <=> NAD+. ATP + Deamino-NAD+ + L-Glutamine + H2O <=> AMP + Diphosphate + NAD+ + L-Glutamate (R00257, EC 6.3.5.1). Catalysed by NAD+ synthase (glutamine-hydrolysing): PG2T_10135.

Pantothenate biosynthesis, valine/L-aspartate => pantothenate (module M00119, complete in this genome):
Step 1: L-Valine <=> 3-Methyl-2-oxobutanoic acid. Reaction R01214 (PG2T_13355), as in step 5 of module M00019.
Step 2: 3-Methyl-2-oxobutanoic acid <=> 2-Dehydropantoate. 5,10-Methylenetetrahydrofolate + 3-Methyl-2-oxobutanoic acid + H2O <=> Tetrahydrofolate + 2-Dehydropantoate (R01226, EC 2.1.2.11). Catalysed by 3-methyl-2-oxobutanoate hydroxymethyltransferase: panB (PG2T_09545).
Step 3: 2-Dehydropantoate <=> (R)-Pantoate. (R)-Pantoate + NADP+ <=> 2-Dehydropantoate + NADPH + H+ (R02472, EC 1.1.1.169). Catalysed by 2-dehydropantoate 2-reductase: PG2T_00675, PG2T_01610, PG2T_02255, PG2T_11225, PG2T_15050.
Step 4: New starting compound: L-Aspartate <=> beta-Alanine. L-Aspartate <=> beta-Alanine + CO2 (R00489, EC 4.1.1.11). Catalysed by aspartate 1-decarboxylase: PG2T_09555.
Step 5: (R)-Pantoate + beta-Alanine <=> Pantothenate. ATP + (R)-Pantoate + beta-Alanine <=> AMP + Diphosphate + Pantothenate (R02473, EC 6.3.2.1). Catalysed by pantoate--beta-alanine ligase: PG2T_09550.

Pentose phosphate pathway, non-oxidative phase, fructose-6P => ribose-5P (module M00007, complete in this genome):
Step 1: D-Fructose 6-phosphate + D-Glyceraldehyde 3-phosphate <=> D-Erythrose 4-phosphate + D-Xylulose 5-phosphate (R01067, EC 2.2.1.1). Catalysed by transketolase: PG2T_14780.
Step 2: D-Erythrose 4-phosphate + D-Fructose 6-phosphate <=> Sedoheptulose 7-phosphate + D-Glyceraldehyde 3-phosphate. Sedoheptulose 7-phosphate + D-Glyceraldehyde 3-phosphate <=> D-Erythrose 4-phosphate + D-Fructose 6-phosphate (R08575, EC 2.2.1.2). Catalysed by transaldolase: PG2T_06790, PG2T_14340.
Step 3: Sedoheptulose 7-phosphate + D-Glyceraldehyde 3-phosphate <=> D-Ribose 5-phosphate + D-Xylulose 5-phosphate (R01641, EC 2.2.1.1). Catalysed by transketolase: PG2T_14780.
Step 4: D-Xylulose 5-phosphate <=> D-Ribulose 5-phosphate. D-Ribulose 5-phosphate <=> D-Xylulose 5-phosphate (R01529, EC 5.1.3.1). Catalysed by ribulose-phosphate 3-epimerase: PG2T_08050.
Step 5: D-Ribulose 5-phosphate <=> D-Ribose 5-phosphate. D-Ribose 5-phosphate <=> D-Ribulose 5-phosphate (R01056, EC 5.3.1.6). Catalysed by ribose 5-phosphate isomerase A: PG2T_02775.

Coenzyme A biosynthesis, pantothenate => CoA (module M00120, complete in this genome):
Step 1: Pantothenate <=> D-4'-Phosphopantothenate. ATP + Pantothenate <=> ADP + D-4'-Phosphopantothenate (R03018, EC 2.7.1.33). Catalysed by type III pantothenate kinase: PG2T_01440.
Step 2: D-4'-Phosphopantothenate <=> (R)-4'-Phosphopantothenoyl-L-cysteine. CTP + D-4'-Phosphopantothenate + L-Cysteine <=> CMP + Diphosphate + (R)-4'-Phosphopantothenoyl-L-cysteine (R04231, EC 6.3.2.5). Catalysed by phosphopantothenoylcysteine decarboxylase / phosphopantothenate---cysteine ligase: PG2T_08065.
Step 3: (R)-4'-Phosphopantothenoyl-L-cysteine <=> Pantetheine 4'-phosphate. (R)-4'-Phosphopantothenoyl-L-cysteine <=> Pantetheine 4'-phosphate + CO2 (R03269, EC 4.1.1.36). Catalysed by phosphopantothenoylcysteine decarboxylase / phosphopantothenate---cysteine ligase: PG2T_08065.
Step 4: Pantetheine 4'-phosphate <=> Dephospho-CoA. ATP + Pantetheine 4'-phosphate <=> Diphosphate + Dephospho-CoA (R03035, EC 2.7.7.3). Catalysed by pantetheine-phosphate adenylyltransferase: PG2T_05445.
Step 5: Dephospho-CoA <=> CoA. ATP + Dephospho-CoA <=> ADP + CoA (R00130, EC 2.7.1.24). Catalysed by dephospho-CoA kinase: PG2T_12795.

Biotin biosynthesis, pimeloyl-ACP/CoA => biotin (module M00123, complete in this genome):
Step 1: Pimeloyl-[acyl-carrier protein] <=> 8-Amino-7-oxononanoate. Pimeloyl-[acyl-carrier protein] + L-Alanine <=> 8-Amino-7-oxononanoate + Acyl-carrier protein + CO2 (R10124, EC 2.3.1.47). Catalysed by 8-amino-7-oxononanoate synthase: PG2T_02855.
Step 2: New starting compound: Pimeloyl-CoA <=> 8-Amino-7-oxononanoate. Pimeloyl-CoA + L-Alanine <=> 8-Amino-7-oxononanoate + CoA + CO2 (R03210, EC 2.3.1.47). Catalysed by 8-amino-7-oxononanoate synthase: PG2T_02855.
Step 3: 8-Amino-7-oxononanoate <=> 7,8-Diaminononanoate. S-Adenosyl-L-methionine + 8-Amino-7-oxononanoate <=> S-Adenosyl-4-methylthio-2-oxobutanoate + 7,8-Diaminononanoate (R03231, EC 2.6.1.62). Catalysed by adenosylmethionine---8-amino-7-oxononanoate aminotransferase: PG2T_07790.
Step 4: 7,8-Diaminononanoate <=> Dethiobiotin. ATP + 7,8-Diaminononanoate + CO2 <=> ADP + Orthophosphate + Dethiobiotin (R03182, EC 6.3.3.3). Catalysed by dethiobiotin synthetase: PG2T_02845.
Step 5: Dethiobiotin <=> Biotin. Dethiobiotin + Sulfur donor + 2 S-Adenosyl-L-methionine + 2 e- + 2 H+ <=> Biotin + 2 L-Methionine + 2 5'-Deoxyadenosine (R01078, EC 2.8.1.6). Catalysed by biotin synthase: PG2T_02860.

Molybdenum cofactor biosynthesis, GTP => molybdenum cofactor (module M00880, complete in this genome):
Step 1: GTP <=> (8S)-3',8-Cyclo-7,8-dihydroguanosine 5'-triphosphate. GTP + S-Adenosyl-L-methionine + Reduced acceptor <=> (8S)-3',8-Cyclo-7,8-dihydroguanosine 5'-triphosphate + 5'-Deoxyadenosine + L-Methionine + Acceptor (R09394, EC 4.1.99.22). Catalysed by GTP 3',8-cyclase: PG2T_13490.
Step 2: (8S)-3',8-Cyclo-7,8-dihydroguanosine 5'-triphosphate <=> Precursor Z. (8S)-3',8-Cyclo-7,8-dihydroguanosine 5'-triphosphate + H2O <=> Precursor Z + Diphosphate (R11372, EC 4.6.1.17). Catalysed by cyclic pyranopterin monophosphate synthase: moaC (PG2T_08760).
Step 3: Precursor Z <=> Molybdopterin. Precursor Z + 2 Thiocarboxy-[sulfur-carrier protein] <=> Molybdopterin + 2 Sulfur-carrier protein (R09395, EC 2.8.1.12). Catalysed by molybdopterin synthase catalytic subunit: PG2T_08775.
Step 4: Molybdopterin <=> Adenylated molybdopterin. ATP + Molybdopterin <=> Diphosphate + Adenylated molybdopterin (R09726, EC 2.7.7.75). Catalysed by molybdopterin adenylyltransferase: PG2T_08765, PG2T_12400.
Step 5: Adenylated molybdopterin <=> Molybdoenzyme molybdenum cofactor. Adenylated molybdopterin + Molybdate <=> Molybdoenzyme molybdenum cofactor + AMP + H2O (R09735, EC 2.10.1.1). Catalysed by molybdopterin molybdotransferase: PG2T_12740.

Adenine ribonucleotide biosynthesis, IMP => ADP,ATP (module M00049, complete in this genome):
Step 1: IMP <=> N6-(1,2-Dicarboxyethyl)-AMP. GTP + IMP + L-Aspartate <=> GDP + Orthophosphate + N6-(1,2-Dicarboxyethyl)-AMP (R01135, EC 6.3.4.4). Catalysed by adenylosuccinate synthase: PG2T_07605.
Step 2: N6-(1,2-Dicarboxyethyl)-AMP <=> AMP. N6-(1,2-Dicarboxyethyl)-AMP <=> Fumarate + AMP (R01083, EC 4.3.2.2). Catalysed by adenylosuccinate lyase: PG2T_04455.
Step 3: AMP <=> ADP. ATP + AMP <=> 2 ADP (R00127, EC 2.7.4.3). Catalysed by adenylate kinase: PG2T_08790.
Step 4: ADP <=> ATP. ATP + NDP <=> ADP + Nucleoside triphosphate (R00331, EC 2.7.4.6). Catalysed by nucleoside-diphosphate kinase: PG2T_14925.

Polyamine biosynthesis, arginine => agmatine => putrescine => spermidine (module M00133, complete in this genome):
Step 1: L-Arginine <=> Agmatine. L-Arginine <=> Agmatine + CO2 (R00566, EC 4.1.1.19). Catalysed by arginine decarboxylase: PG2T_04045.
Step 2: Agmatine <=> Putrescine. Agmatine + H2O <=> Putrescine + Urea (R01157, EC 3.5.3.11). Catalysed by agmatinase: PG2T_02415.
Step 3: New starting compound: S-Adenosyl-L-methionine <=> S-Adenosylmethioninamine. S-Adenosyl-L-methionine + H+ <=> S-Adenosylmethioninamine + CO2 (R00178, EC 4.1.1.50). Catalysed by S-adenosylmethionine decarboxylase: PG2T_07080.
Step 4: S-Adenosylmethioninamine + Putrescine <=> Spermidine. S-Adenosylmethioninamine + Putrescine <=> 5'-Methylthioadenosine + Spermidine (R01920, EC 2.5.1.16). Catalysed by spermidine synthase: PG2T_04050.

CMP-KDO biosynthesis, ribulose-5P => CMP-KDO (module M00063, complete in this genome):
Step 1: D-Ribulose 5-phosphate <=> D-Arabinose 5-phosphate. D-Arabinose 5-phosphate <=> D-Ribulose 5-phosphate (R01530, EC 5.3.1.13). Catalysed by arabinose-5-phosphate isomerase: PG2T_12340.
Step 2: D-Arabinose 5-phosphate <=> 3-Deoxy-D-manno-octulosonate 8-phosphate. 3-Deoxy-D-manno-octulosonate 8-phosphate + Orthophosphate <=> Phosphoenolpyruvate + D-Arabinose 5-phosphate + H2O (R03254, EC 2.5.1.55). Catalysed by 2-dehydro-3-deoxyphosphooctonate aldolase (KDO 8-P synthase): PG2T_01945.
Step 3: 3-Deoxy-D-manno-octulosonate 8-phosphate <=> 3-Deoxy-D-manno-octulosonate. 3-Deoxy-D-manno-octulosonate 8-phosphate + H2O <=> 3-Deoxy-D-manno-octulosonate + Orthophosphate (R03350, EC 3.1.3.45). Catalysed by 3-deoxy-D-manno-octulosonate 8-phosphate phosphatase (KDO 8-P phosphatase): PG2T_12335.
Step 4: 3-Deoxy-D-manno-octulosonate <=> CMP-3-deoxy-D-manno-octulosonate. CTP + 3-Deoxy-D-manno-octulosonate <=> Diphosphate + CMP-3-deoxy-D-manno-octulosonate (R03351, EC 2.7.7.38). Catalysed by 3-deoxy-manno-octulosonate cytidylyltransferase (CMP-KDO synthetase): PG2T_04590.

Entner-Doudoroff pathway, glucose-6P => glyceraldehyde-3P + pyruvate (module M00008, complete in this genome):
Step 1: beta-D-Glucose 6-phosphate <=> D-Glucono-1,5-lactone 6-phosphate. beta-D-Glucose 6-phosphate + NADP+ <=> D-Glucono-1,5-lactone 6-phosphate + NADPH + H+ (R02736, EC 1.1.1.363, 1.1.1.49). Catalysed by glucose-6-phosphate 1-dehydrogenase: PG2T_14380.
Step 2: D-Glucono-1,5-lactone 6-phosphate <=> 6-Phospho-D-gluconate. D-Glucono-1,5-lactone 6-phosphate + H2O <=> 6-Phospho-D-gluconate (R02035, EC 3.1.1.31). Catalysed by 6-phosphogluconolactonase: PG2T_14375.
Step 3: 6-Phospho-D-gluconate <=> 2-Dehydro-3-deoxy-6-phospho-D-gluconate. 6-Phospho-D-gluconate <=> 2-Dehydro-3-deoxy-6-phospho-D-gluconate + H2O (R02036, EC 4.2.1.12). Catalysed by phosphogluconate dehydratase: PG2T_14385.
